Sulfur cycle - Listeria monocytogenes F2365 (serotype 4b)
KEGG pathway lmf01320
Organism: Listeria monocytogenes F2365 (serotype 4b) (Prokaryotes > Bacteria > Bacilli > Listeria)
Derived from the reference map by orthology, which does not show that the pathway is active here.
Class: Pathway map

Reactions:
* Hydrogen sulfide => L-Cysteine. O-Acetyl-L-serine + Hydrogen sulfide <=> L-Cysteine + Acetate (R00897, EC 2.5.1.47). Catalysed by cysteine synthase: cysK (LMOf2365_0234).

Modules complete in this genome:
* Cysteine biosynthesis, serine => cysteine (M00021)
